Sulfur cycle - Mucilaginibacter geliditolerans
KEGG pathway mgei01320
Organism: Mucilaginibacter geliditolerans (Prokaryotes > Bacteria > Bacteroidota > Mucilaginibacter)
Genes are placed on KEGG's reference pathway by orthology. The organism may not use every step.
Only part of this genome's gene assignments is listed here.
Class: Pathway map

Reactions
- Sulfate => Adenylyl sulfate. ATP + Sulfate <=> Diphosphate + Adenylyl sulfate (R00529, EC 2.7.7.4). Catalysed by sulfate adenylyltransferase subunit 2: cysD (HDF18_05770).
